A KEGG organism pathway
Organism: Aciduricibacillus chroicocephali (Prokaryotes > Bacteria > Bacilli > Aciduricibacillus)
Projected from a reference pathway through KEGG orthologs, so not all of it need apply to this organism.
Only part of this genome's gene assignments is listed here. (part 1 of 5)

Reaction sequence 1:
1) Acetyl-[acyl-carrier protein] + Malonyl-[acyl-carrier protein] <=> Acetoacetyl-[acp]. Acetyl-[acyl-carrier protein] + Malonyl-[acyl-carrier protein] <=> Acetoacetyl-[acp] + CO2 + Acyl-carrier protein (R04355, EC 2.3.1.179). Catalysed by 3-oxoacyl-[acyl-carrier-protein] synthase II: fabF (QR721_04875).
2) Acetoacetyl-[acp] <=> (3R)-3-Hydroxybutanoyl-[acyl-carrier protein]. (3R)-3-Hydroxybutanoyl-[acyl-carrier protein] + NADP+ <=> Acetoacetyl-[acp] + NADPH + H+ (R04533, EC 1.1.1.100). Catalysed by 3-oxoacyl-[acyl-carrier protein] reductase: fabG (QR721_05860), QR721_06330.
3) (3R)-3-Hydroxybutanoyl-[acyl-carrier protein] <=> But-2-enoyl-[acyl-carrier protein]. (3R)-3-Hydroxybutanoyl-[acyl-carrier protein] <=> But-2-enoyl-[acyl-carrier protein] + H2O (R04428, EC 4.2.1.59). Catalysed by 3-hydroxyacyl-[acyl-carrier-protein] dehydratase: fabZ (QR721_11030).
4) But-2-enoyl-[acyl-carrier protein] <=> Butyryl-[acp]. Butyryl-[acp] + NAD+ <=> But-2-enoyl-[acyl-carrier protein] + NADH + H+ (R04429, EC 1.3.1.9). Catalysed by enoyl-[acyl-carrier protein] reductase I: fabI (QR721_01015). Alternatively: Butyryl-[acp] + NADP+ <=> But-2-enoyl-[acyl-carrier protein] + NADPH + H+ (R04430, EC 1.3.1.10). Catalysed by enoyl-[acyl-carrier protein] reductase I: fabI.
5) Butyryl-[acp] + Malonyl-[acyl-carrier protein] <=> 3-Oxohexanoyl-[acp]. Butyryl-[acp] + Malonyl-[acyl-carrier protein] <=> 3-Oxohexanoyl-[acp] + CO2 + Acyl-carrier protein (R04952, EC 2.3.1.179). Catalysed by 3-oxoacyl-[acyl-carrier-protein] synthase II: fabF.
6) 3-Oxohexanoyl-[acp] <=> (3R)-3-Hydroxyhexanoyl-[acyl-carrier protein]. (3R)-3-Hydroxyhexanoyl-[acyl-carrier protein] + NADP+ <=> 3-Oxohexanoyl-[acp] + NADPH + H+ (R04953, EC 1.1.1.100). Catalysed by 3-oxoacyl-[acyl-carrier protein] reductase: fabG, QR721_06330.
7) (3R)-3-Hydroxyhexanoyl-[acyl-carrier protein] <=> trans-Hex-2-enoyl-[acp]. (3R)-3-Hydroxyhexanoyl-[acyl-carrier protein] <=> trans-Hex-2-enoyl-[acp] + H2O (R04954, EC 4.2.1.59). Catalysed by 3-hydroxyacyl-[acyl-carrier-protein] dehydratase: fabZ.
8) trans-Hex-2-enoyl-[acp] <=> Hexanoyl-[acp]. Hexanoyl-[acp] + NAD+ <=> trans-Hex-2-enoyl-[acp] + NADH + H+ (R04955, EC 1.3.1.9). Catalysed by enoyl-[acyl-carrier protein] reductase I: fabI. Alternatively: Hexanoyl-[acp] + NADP+ <=> trans-Hex-2-enoyl-[acp] + NADPH + H+ (R04956, EC 1.3.1.10). Catalysed by enoyl-[acyl-carrier protein] reductase I: fabI.
9) Hexanoyl-[acp] + Malonyl-[acyl-carrier protein] <=> 3-Oxooctanoyl-[acp]. Hexanoyl-[acp] + Malonyl-[acyl-carrier protein] <=> 3-Oxooctanoyl-[acp] + CO2 + Acyl-carrier protein (R04957, EC 2.3.1.179). Catalysed by 3-oxoacyl-[acyl-carrier-protein] synthase II: fabF.
10) 3-Oxooctanoyl-[acp] <=> (3R)-3-Hydroxyoctanoyl-[acyl-carrier protein]. (3R)-3-Hydroxyoctanoyl-[acyl-carrier protein] + NADP+ <=> 3-Oxooctanoyl-[acp] + NADPH + H+ (R04536, EC 1.1.1.100). Catalysed by 3-oxoacyl-[acyl-carrier protein] reductase: fabG, QR721_06330.
11) (3R)-3-Hydroxyoctanoyl-[acyl-carrier protein] <=> trans-Oct-2-enoyl-[acp]. (3R)-3-Hydroxyoctanoyl-[acyl-carrier protein] <=> trans-Oct-2-enoyl-[acp] + H2O (R04537, EC 4.2.1.59). Catalysed by 3-hydroxyacyl-[acyl-carrier-protein] dehydratase: fabZ.
12) trans-Oct-2-enoyl-[acp] <=> Octanoyl-[acp]. Octanoyl-[acp] + NAD+ <=> trans-Oct-2-enoyl-[acp] + NADH + H+ (R04958, EC 1.3.1.9). Catalysed by enoyl-[acyl-carrier protein] reductase I: fabI. Alternatively: Octanoyl-[acp] + NADP+ <=> trans-Oct-2-enoyl-[acp] + NADPH + H+ (R04959, EC 1.3.1.10). Catalysed by enoyl-[acyl-carrier protein] reductase I: fabI.
13) Octanoyl-[acp] + Malonyl-[acyl-carrier protein] <=> 3-Oxodecanoyl-[acp]. Octanoyl-[acp] + Malonyl-[acyl-carrier protein] <=> 3-Oxodecanoyl-[acp] + CO2 + Acyl-carrier protein (R04960, EC 2.3.1.179). Catalysed by 3-oxoacyl-[acyl-carrier-protein] synthase II: fabF.
14) 3-Oxodecanoyl-[acp] <=> (3R)-3-Hydroxydecanoyl-[acyl-carrier protein]. (3R)-3-Hydroxydecanoyl-[acyl-carrier protein] + NADP+ <=> 3-Oxodecanoyl-[acp] + NADPH (R04534, EC 1.1.1.100). Catalysed by 3-oxoacyl-[acyl-carrier protein] reductase: fabG, QR721_06330.
15) (3R)-3-Hydroxydecanoyl-[acyl-carrier protein] <=> trans-Dec-2-enoyl-[acp]. (3R)-3-Hydroxydecanoyl-[acyl-carrier protein] <=> trans-Dec-2-enoyl-[acp] + H2O (R04535, EC 4.2.1.59). Catalysed by 3-hydroxyacyl-[acyl-carrier-protein] dehydratase: fabZ.
16) trans-Dec-2-enoyl-[acp] <=> Decanoyl-[acp]. Decanoyl-[acp] + NAD+ <=> trans-Dec-2-enoyl-[acp] + NADH + H+ (R04961, EC 1.3.1.9). Catalysed by enoyl-[acyl-carrier protein] reductase I: fabI. Alternatively: Decanoyl-[acp] + NADP+ <=> trans-Dec-2-enoyl-[acp] + NADPH + H+ (R04962, EC 1.3.1.10). Catalysed by enoyl-[acyl-carrier protein] reductase I: fabI.
17) Decanoyl-[acp] + Malonyl-[acyl-carrier protein] <=> 3-Oxododecanoyl-[acp]. Decanoyl-[acp] + Malonyl-[acyl-carrier protein] <=> 3-Oxododecanoyl-[acp] + CO2 + Acyl-carrier protein (R04963, EC 2.3.1.179). Catalysed by 3-oxoacyl-[acyl-carrier-protein] synthase II: fabF.
18) 3-Oxododecanoyl-[acp] <=> (3R)-3-Hydroxydodecanoyl-[acyl-carrier protein]. (3R)-3-Hydroxydodecanoyl-[acyl-carrier protein] + NADP+ <=> 3-Oxododecanoyl-[acp] + NADPH + H+ (R04964, EC 1.1.1.100). Catalysed by 3-oxoacyl-[acyl-carrier protein] reductase: fabG, QR721_06330.
19) (3R)-3-Hydroxydodecanoyl-[acyl-carrier protein] <=> trans-Dodec-2-enoyl-[acp]. (3R)-3-Hydroxydodecanoyl-[acyl-carrier protein] <=> trans-Dodec-2-enoyl-[acp] + H2O (R04965, EC 4.2.1.59). Catalysed by 3-hydroxyacyl-[acyl-carrier-protein] dehydratase: fabZ.
20) trans-Dodec-2-enoyl-[acp] <=> Dodecanoyl-[acyl-carrier protein]. Dodecanoyl-[acyl-carrier protein] + NAD+ <=> trans-Dodec-2-enoyl-[acp] + NADH + H+ (R04724, EC 1.3.1.9). Catalysed by enoyl-[acyl-carrier protein] reductase I: fabI. Alternatively: Dodecanoyl-[acyl-carrier protein] + NADP+ <=> trans-Dodec-2-enoyl-[acp] + NADPH + H+ (R04725, EC 1.3.1.10). Catalysed by enoyl-[acyl-carrier protein] reductase I: fabI.
21) Dodecanoyl-[acyl-carrier protein] + Malonyl-[acyl-carrier protein] <=> 3-Oxotetradecanoyl-[acp]. Dodecanoyl-[acyl-carrier protein] + Malonyl-[acyl-carrier protein] <=> 3-Oxotetradecanoyl-[acp] + CO2 + Acyl-carrier protein (R04726, EC 2.3.1.179). Catalysed by 3-oxoacyl-[acyl-carrier-protein] synthase II: fabF.
22) 3-Oxotetradecanoyl-[acp] <=> (3R)-3-Hydroxytetradecanoyl-[acyl-carrier protein]. (3R)-3-Hydroxytetradecanoyl-[acyl-carrier protein] + NADP+ <=> 3-Oxotetradecanoyl-[acp] + NADPH + H+ (R04566, EC 1.1.1.100). Catalysed by 3-oxoacyl-[acyl-carrier protein] reductase: fabG, QR721_06330.
23) (3R)-3-Hydroxytetradecanoyl-[acyl-carrier protein] <=> trans-Tetradec-2-enoyl-[acp]. (3R)-3-Hydroxytetradecanoyl-[acyl-carrier protein] <=> trans-Tetradec-2-enoyl-[acp] + H2O (R04568, EC 4.2.1.59). Catalysed by 3-hydroxyacyl-[acyl-carrier-protein] dehydratase: fabZ.
24) trans-Tetradec-2-enoyl-[acp] <=> Tetradecanoyl-[acp]. Tetradecanoyl-[acp] + NAD+ <=> trans-Tetradec-2-enoyl-[acp] + NADH + H+ (R04966, EC 1.3.1.9). Catalysed by enoyl-[acyl-carrier protein] reductase I: fabI. Alternatively: Tetradecanoyl-[acp] + NADP+ <=> trans-Tetradec-2-enoyl-[acp] + NADPH + H+ (R04967, EC 1.3.1.10). Catalysed by enoyl-[acyl-carrier protein] reductase I: fabI.
25) Tetradecanoyl-[acp] + Malonyl-[acyl-carrier protein] <=> 3-Oxohexadecanoyl-[acp]. Tetradecanoyl-[acp] + Malonyl-[acyl-carrier protein] <=> 3-Oxohexadecanoyl-[acp] + CO2 + Acyl-carrier protein (R04968, EC 2.3.1.179). Catalysed by 3-oxoacyl-[acyl-carrier-protein] synthase II: fabF.
26) 3-Oxohexadecanoyl-[acp] <=> (3R)-3-Hydroxypalmitoyl-[acyl-carrier protein]. (3R)-3-Hydroxypalmitoyl-[acyl-carrier protein] + NADP+ <=> 3-Oxohexadecanoyl-[acp] + NADPH + H+ (R04543, EC 1.1.1.100). Catalysed by 3-oxoacyl-[acyl-carrier protein] reductase: fabG, QR721_06330.
27) (3R)-3-Hydroxypalmitoyl-[acyl-carrier protein] <=> trans-Hexadec-2-enoyl-[acp]. (3R)-3-Hydroxypalmitoyl-[acyl-carrier protein] <=> trans-Hexadec-2-enoyl-[acp] + H2O (R04544, EC 4.2.1.59). Catalysed by 3-hydroxyacyl-[acyl-carrier-protein] dehydratase: fabZ.
28) trans-Hexadec-2-enoyl-[acp] <=> Hexadecanoyl-[acp]. Hexadecanoyl-[acp] + NAD+ <=> trans-Hexadec-2-enoyl-[acp] + NADH + H+ (R04969, EC 1.3.1.9). Catalysed by enoyl-[acyl-carrier protein] reductase I: fabI. Alternatively: Hexadecanoyl-[acp] + NADP+ <=> trans-Hexadec-2-enoyl-[acp] + NADPH + H+ (R04970, EC 1.3.1.10). Catalysed by enoyl-[acyl-carrier protein] reductase I: fabI.

Reaction sequence 2 (genes listed for only part of it):
1) GTP <=> Formamidopyrimidine nucleoside triphosphate. GTP + H2O <=> Formamidopyrimidine nucleoside triphosphate (R00428, EC 3.5.4.16). Catalysed by GTP cyclohydrolase IB: folE2 (QR721_06725).
2) Formamidopyrimidine nucleoside triphosphate <=> 2,5-Diaminopyrimidine nucleoside triphosphate. Formamidopyrimidine nucleoside triphosphate + H2O <=> 2,5-Diaminopyrimidine nucleoside triphosphate + Formate (R05046, EC 3.5.4.16). Catalysed by GTP cyclohydrolase IB: folE2.
3) 2,5-Diaminopyrimidine nucleoside triphosphate <=> 2,5-Diamino-6-(5'-triphosphoryl-3',4'-trihydroxy-2'-oxopentyl)-amino-4-oxopyrimidine (R05048, EC 3.5.4.16). Catalysed by GTP cyclohydrolase IB: folE2.
4) 2,5-Diamino-6-(5'-triphosphoryl-3',4'-trihydroxy-2'-oxopentyl)-amino-4-oxopyrimidine <=> 7,8-Dihydroneopterin 3'-triphosphate. 7,8-Dihydroneopterin 3'-triphosphate + H2O <=> 2,5-Diamino-6-(5'-triphosphoryl-3',4'-trihydroxy-2'-oxopentyl)-amino-4-oxopyrimidine (R04639, EC 3.5.4.16). Catalysed by GTP cyclohydrolase IB: folE2.
5) 7,8-Dihydroneopterin 3'-triphosphate <=> Dihydroneopterin phosphate. Reaction R04638.
6) Dihydroneopterin phosphate <=> 7,8-Dihydroneopterin. Reaction R04621.
  Alternative to steps 5-6: 7,8-Dihydroneopterin 3'-triphosphate <=> 7,8-Dihydroneopterin. 7,8-Dihydroneopterin 3'-triphosphate + 3 H2O <=> 7,8-Dihydroneopterin + 3 Orthophosphate (R04620, EC 3.1.3.1). Catalysed by alkaline phosphatase: QR721_12660.
7) 7,8-Dihydroneopterin <=> 6-(Hydroxymethyl)-7,8-dihydropterin. 7,8-Dihydroneopterin <=> Glycolaldehyde + 6-(Hydroxymethyl)-7,8-dihydropterin (R03504, EC 4.1.2.25). Catalysed by 7,8-dihydroneopterin aldolase/epimerase/oxygenase: folB (QR721_00410).
8) 6-(Hydroxymethyl)-7,8-dihydropterin <=> 6-Hydroxymethyl-7,8-dihydropterin diphosphate. ATP + 6-(Hydroxymethyl)-7,8-dihydropterin <=> AMP + 6-Hydroxymethyl-7,8-dihydropterin diphosphate (R03503, EC 2.7.6.3). Catalysed by 2-amino-4-hydroxy-6-hydroxymethyldihydropteridine diphosphokinase: folK (QR721_00415).
9) From the product of step 7: 6-(Hydroxymethyl)-7,8-dihydropterin <=> Dihydropteroate. 6-(Hydroxymethyl)-7,8-dihydropterin + 4-Aminobenzoate <=> Dihydropteroate + H2O (R03066, EC 2.5.1.15). Catalysed by dihydropteroate synthase: folP (QR721_00405).
10) From the product of step 8: 6-Hydroxymethyl-7,8-dihydropterin diphosphate <=> Dihydropteroate. 6-Hydroxymethyl-7,8-dihydropterin diphosphate + 4-Aminobenzoate <=> Diphosphate + Dihydropteroate (R03067, EC 2.5.1.15). Catalysed by dihydropteroate synthase: folP.
11) Dihydropteroate <=> Dihydrofolate. ATP + Dihydropteroate + L-Glutamate <=> ADP + Orthophosphate + Dihydrofolate (R02237, EC 6.3.2.12, 6.3.2.17). Catalysed by dihydrofolate synthase / folylpolyglutamate synthase: QR721_08525.
12) Dihydrofolate <=> Tetrahydrofolate. Tetrahydrofolate + NAD+ <=> Dihydrofolate + NADH + H+ (R00936, EC 1.5.1.3). Catalysed by dihydrofolate reductase: QR721_06965. Alternatively: Tetrahydrofolate + NADP+ <=> Dihydrofolate + NADPH + H+ (R00939, EC 1.5.1.3). Catalysed by dihydrofolate reductase: QR721_06965.

Reaction sequence 3:
1) Pyruvate <=> (S)-2-Acetolactate. (S)-2-Acetolactate + CO2 <=> 2 Pyruvate (R00226, EC 2.2.1.6). Catalysed by acetolactate synthase I/II/III large subunit: ilvB (QR721_02120), QR721_13510; acetolactate synthase I/III small subunit: ilvN (QR721_02125).
2) (S)-2-Acetolactate <=> 3-Hydroxy-3-methyl-2-oxobutanoic acid (R05071, EC 1.1.1.86). Catalysed by ketol-acid reductoisomerase: ilvC (QR721_02130).
3) 3-Hydroxy-3-methyl-2-oxobutanoic acid => (R)-2,3-Dihydroxy-3-methylbutanoate. (R)-2,3-Dihydroxy-3-methylbutanoate + NADP+ <=> 3-Hydroxy-3-methyl-2-oxobutanoic acid + NADPH + H+ (R04440, EC 1.1.1.86). Catalysed by ketol-acid reductoisomerase: ilvC.
  Alternative to steps 2-3: (S)-2-Acetolactate => (R)-2,3-Dihydroxy-3-methylbutanoate. (R)-2,3-Dihydroxy-3-methylbutanoate + NADP+ <=> (S)-2-Acetolactate + NADPH + H+ (R04439, EC 1.1.1.86). Catalysed by ketol-acid reductoisomerase: ilvC.
4) (R)-2,3-Dihydroxy-3-methylbutanoate <=> 3-Methyl-2-oxobutanoic acid. (R)-2,3-Dihydroxy-3-methylbutanoate <=> 3-Methyl-2-oxobutanoic acid + H2O (R04441, EC 4.2.1.9). Catalysed by dihydroxy-acid dehydratase: ilvD (QR721_02890), ilvD (QR721_10625).
5) 3-Methyl-2-oxobutanoic acid <=> L-Valine. L-Valine + 2-Oxoglutarate <=> 3-Methyl-2-oxobutanoic acid + L-Glutamate (R01214, EC 2.6.1.42). Catalysed by branched-chain amino acid aminotransferase: ilvE (QR721_02115), QR721_10645.
6) New starting compound: 2-Oxobutanoate <=> (S)-2-Aceto-2-hydroxybutanoate. Pyruvate + 2-Oxobutanoate <=> (S)-2-Aceto-2-hydroxybutanoate + CO2 (R08648, EC 2.2.1.6). Catalysed by acetolactate synthase I/II/III large subunit: ilvB, QR721_13510; acetolactate synthase I/III small subunit: ilvN.
7) (S)-2-Aceto-2-hydroxybutanoate <=> (R)-3-Hydroxy-3-methyl-2-oxopentanoate (R05069, EC 1.1.1.86). Catalysed by ketol-acid reductoisomerase: ilvC.
8) (R)-3-Hydroxy-3-methyl-2-oxopentanoate => (R)-2,3-Dihydroxy-3-methylpentanoate. (R)-2,3-Dihydroxy-3-methylpentanoate + NADP+ <=> (R)-3-Hydroxy-3-methyl-2-oxopentanoate + NADPH + H+ (R05068, EC 1.1.1.86). Catalysed by ketol-acid reductoisomerase: ilvC.
9) (R)-2,3-Dihydroxy-3-methylpentanoate <=> (S)-3-Methyl-2-oxopentanoic acid. (R)-2,3-Dihydroxy-3-methylpentanoate <=> (S)-3-Methyl-2-oxopentanoic acid + H2O (R05070, EC 4.2.1.9). Catalysed by dihydroxy-acid dehydratase: ilvD.
10) (S)-3-Methyl-2-oxopentanoic acid <=> L-Isoleucine. L-Isoleucine + 2-Oxoglutarate <=> (S)-3-Methyl-2-oxopentanoic acid + L-Glutamate (R02199, EC 2.6.1.42). Catalysed by branched-chain amino acid aminotransferase: ilvE, QR721_10645.

Reaction sequence 4:
1) 5-Phospho-alpha-D-ribose 1-diphosphate <=> 1-(5-Phospho-D-ribosyl)-ATP. 1-(5-Phospho-D-ribosyl)-ATP + Diphosphate <=> ATP + 5-Phospho-alpha-D-ribose 1-diphosphate (R01071, EC 2.4.2.17). Catalysed by ATP phosphoribosyltransferase: hisG (QR721_02400); ATP phosphoribosyltransferase regulatory subunit: hisZ (QR721_02405).
2) 1-(5-Phospho-D-ribosyl)-ATP <=> Phosphoribosyl-AMP. 1-(5-Phospho-D-ribosyl)-ATP + H2O <=> Phosphoribosyl-AMP + Diphosphate (R04035, EC 3.6.1.31). Catalysed by phosphoribosyl-AMP cyclohydrolase / phosphoribosyl-ATP pyrophosphohydrolase: hisIE (QR721_02370).
3) Phosphoribosyl-AMP <=> 5-(5-Phospho-D-ribosylaminoformimino)-1-(5-phosphoribosyl)-imidazole-4-carboxamide. Phosphoribosyl-AMP + H2O <=> 5-(5-Phospho-D-ribosylaminoformimino)-1-(5-phosphoribosyl)-imidazole-4-carboxamide (R04037, EC 3.5.4.19). Catalysed by phosphoribosyl-AMP cyclohydrolase / phosphoribosyl-ATP pyrophosphohydrolase: hisIE.
4) 5-(5-Phospho-D-ribosylaminoformimino)-1-(5-phosphoribosyl)-imidazole-4-carboxamide <=> N-(5'-Phospho-D-1'-ribulosylformimino)-5-amino-1-(5''-phospho-D-ribosyl)-4-imidazolecarboxamide (R04640, EC 5.3.1.16). Catalysed by phosphoribosylformimino-5-aminoimidazole carboxamide ribotide isomerase: hisA (QR721_02380).
5) N-(5'-Phospho-D-1'-ribulosylformimino)-5-amino-1-(5''-phospho-D-ribosyl)-4-imidazolecarboxamide <=> D-erythro-1-(Imidazol-4-yl)glycerol 3-phosphate. N-(5'-Phospho-D-1'-ribulosylformimino)-5-amino-1-(5''-phospho-D-ribosyl)-4-imidazolecarboxamide + L-Glutamine <=> D-erythro-1-(Imidazol-4-yl)glycerol 3-phosphate + 1-(5'-Phosphoribosyl)-5-amino-4-imidazolecarboxamide + L-Glutamate (R04558, EC 4.3.2.10). Catalysed by imidazole glycerol-phosphate synthase subunit HisF: hisF (QR721_02375); imidazole glycerol-phosphate synthase subunit HisH: hisH (QR721_02385).
6) D-erythro-1-(Imidazol-4-yl)glycerol 3-phosphate <=> 3-(Imidazol-4-yl)-2-oxopropyl phosphate. D-erythro-1-(Imidazol-4-yl)glycerol 3-phosphate <=> 3-(Imidazol-4-yl)-2-oxopropyl phosphate + H2O (R03457, EC 4.2.1.19). Catalysed by imidazoleglycerol-phosphate dehydratase: hisB (QR721_02390).
7) 3-(Imidazol-4-yl)-2-oxopropyl phosphate <=> L-Histidinol phosphate. L-Histidinol phosphate + 2-Oxoglutarate <=> 3-(Imidazol-4-yl)-2-oxopropyl phosphate + L-Glutamate (R03243, EC 2.6.1.9). Catalysed by histidinol-phosphate aminotransferase: hisC (QR721_02365), hisC (QR721_07150).
8) L-Histidinol phosphate <=> L-Histidinol. L-Histidinol phosphate + H2O <=> L-Histidinol + Orthophosphate (R03013, EC 3.1.3.15). Catalysed by histidinol-phosphatase (PHP family): QR721_02410.
9) L-Histidinol <=> L-Histidinal. L-Histidinol + NAD+ <=> L-Histidinal + NADH + H+ (R03012, EC 1.1.1.23). Catalysed by histidinol dehydrogenase: hisD (QR721_02395).
10) L-Histidinal <=> L-Histidine. L-Histidinal + H2O + NAD+ <=> L-Histidine + NADH + H+ (R01163, EC 1.1.1.23). Catalysed by histidinol dehydrogenase: hisD.

Reaction sequence 5 (genes listed for only part of it):
1) L-Aspartate <=> 4-Phospho-L-aspartate. ATP + L-Aspartate <=> ADP + 4-Phospho-L-aspartate (R00480, EC 2.7.2.4). Catalysed by aspartate kinase: dapG (QR721_06295), QR721_07560.
2) 4-Phospho-L-aspartate <=> L-Aspartate 4-semialdehyde. L-Aspartate 4-semialdehyde + Orthophosphate + NADP+ <=> 4-Phospho-L-aspartate + NADPH + H+ (R02291, EC 1.2.1.11). Catalysed by aspartate-semialdehyde dehydrogenase: asd (QR721_06290).
3) L-Aspartate 4-semialdehyde <=> L-Homoserine. L-Homoserine + NAD+ <=> L-Aspartate 4-semialdehyde + NADH + H+ (R01773, EC 1.1.1.3). Catalysed by homoserine dehydrogenase: QR721_01935. Alternatively: L-Homoserine + NADP+ <=> L-Aspartate 4-semialdehyde + NADPH + H+ (R01775, EC 1.1.1.3). Catalysed by homoserine dehydrogenase: QR721_01935.
4) L-Homoserine <=> O-Succinyl-L-homoserine. Succinyl-CoA + L-Homoserine <=> CoA + O-Succinyl-L-homoserine (R01777, EC 2.3.1.46). Catalysed by homoserine O-succinyltransferase/O-acetyltransferase: metA (QR721_01875).
5) O-Succinyl-L-homoserine <=> L-Cystathionine. O-Succinyl-L-homoserine + L-Cysteine <=> L-Cystathionine + Succinate (R03260, EC 2.5.1.48). Catalysed by cystathionine gamma-synthase: QR721_02095.
6) From the product of step 3: L-Homoserine <=> O-Phospho-L-homoserine. ATP + L-Homoserine <=> ADP + O-Phospho-L-homoserine (R01771, EC 2.7.1.39). Catalysed by homoserine kinase: thrB (QR721_01925).
7) O-Phospho-L-homoserine <=> L-Cystathionine. Reaction R13363.
8) L-Cystathionine <=> L-Homocysteine. L-Cystathionine + H2O <=> L-Homocysteine + Ammonia + Pyruvate (R01286, EC 4.4.1.13). Catalysed by cysteine-S-conjugate beta-lyase: QR721_03245, QR721_09495.
9) L-Homocysteine <=> L-Methionine. 5-Methyltetrahydrofolate + L-Homocysteine <=> Tetrahydrofolate + L-Methionine (R00946, EC 2.1.1.13). Catalysed by methionine synthase / methylenetetrahydrofolate reductase (NADH): QR721_02100. Alternatively: 5-Methyltetrahydropteroyltri-L-glutamate + L-Homocysteine <=> Tetrahydropteroyltri-L-glutamate + L-Methionine (R04405, EC 2.1.1.14). Catalysed by 5-methyltetrahydropteroyltriglutamate--homocysteine methyltransferase: metE (QR721_02105).

Reaction sequence 6:
1) Malonyl-[acyl-carrier protein] <=> Malonyl-[acp] methyl ester. S-Adenosyl-L-methionine + Malonyl-[acyl-carrier protein] <=> S-Adenosyl-L-homocysteine + Malonyl-[acp] methyl ester (R09543, EC 2.1.1.197). Catalysed by malonyl-CoA O-methyltransferase: bioC (QR721_12045).
2) Malonyl-[acp] methyl ester <=> 3-Ketoglutaryl-[acp] methyl ester. Malonyl-[acp] methyl ester + Malonyl-[acyl-carrier protein] <=> 3-Ketoglutaryl-[acp] methyl ester + CO2 + Acyl-carrier protein (R10115, EC 2.3.1.179). Catalysed by 3-oxoacyl-[acyl-carrier-protein] synthase II: fabF.
3) 3-Ketoglutaryl-[acp] methyl ester <=> 3-Hydroxyglutaryl-[acp] methyl ester. 3-Ketoglutaryl-[acp] methyl ester + NADPH + H+ <=> 3-Hydroxyglutaryl-[acp] methyl ester + NADP+ (R10116, EC 1.1.1.100). Catalysed by 3-oxoacyl-[acyl-carrier protein] reductase: fabG, QR721_06330.
4) 3-Hydroxyglutaryl-[acp] methyl ester <=> Enoylglutaryl-[acp] methyl ester. 3-Hydroxyglutaryl-[acp] methyl ester <=> Enoylglutaryl-[acp] methyl ester + H2O (R10117, EC 4.2.1.59). Catalysed by 3-hydroxyacyl-[acyl-carrier-protein] dehydratase: fabZ.
5) Enoylglutaryl-[acp] methyl ester <=> Glutaryl-[acp] methyl ester. Enoylglutaryl-[acp] methyl ester + NADPH + H+ <=> Glutaryl-[acp] methyl ester + NADP+ (R10118, EC 1.3.1.10). Catalysed by enoyl-[acyl-carrier protein] reductase I: fabI.
6) Glutaryl-[acp] methyl ester <=> 3-Ketopimeloyl-[acp] methyl ester. Glutaryl-[acp] methyl ester + Malonyl-[acyl-carrier protein] <=> 3-Ketopimeloyl-[acp] methyl ester + CO2 + Acyl-carrier protein (R10119, EC 2.3.1.179). Catalysed by 3-oxoacyl-[acyl-carrier-protein] synthase II: fabF.
7) 3-Ketopimeloyl-[acp] methyl ester <=> 3-Hydroxypimeloyl-[acp] methyl ester. 3-Ketopimeloyl-[acp] methyl ester + NADPH + H+ <=> 3-Hydroxypimeloyl-[acp] methyl ester + NADP+ (R10120, EC 1.1.1.100). Catalysed by 3-oxoacyl-[acyl-carrier protein] reductase: fabG, QR721_06330.
8) 3-Hydroxypimeloyl-[acp] methyl ester <=> Enoylpimeloyl-[acp] methyl ester. 3-Hydroxypimeloyl-[acp] methyl ester <=> Enoylpimeloyl-[acp] methyl ester + H2O (R10121, EC 4.2.1.59). Catalysed by 3-hydroxyacyl-[acyl-carrier-protein] dehydratase: fabZ.
9) Enoylpimeloyl-[acp] methyl ester <=> Pimeloyl-[acyl-carrier protein] methyl ester. Enoylpimeloyl-[acp] methyl ester + NADPH + H+ <=> Pimeloyl-[acyl-carrier protein] methyl ester + NADP+ (R10122, EC 1.3.1.10). Catalysed by enoyl-[acyl-carrier protein] reductase I: fabI.
10) Pimeloyl-[acyl-carrier protein] methyl ester <=> Pimeloyl-[acyl-carrier protein]. Pimeloyl-[acyl-carrier protein] methyl ester + H2O <=> Pimeloyl-[acyl-carrier protein] + Methanol (R09725, EC 3.1.1.85). Catalysed by pimeloyl-[acyl-carrier protein] methyl ester esterase: QR721_12050.

Reaction sequence 7:
1) Oxaloacetate <=> Phosphoenolpyruvate. ATP + Oxaloacetate <=> ADP + Phosphoenolpyruvate + CO2 (R00341, EC 4.1.1.49). Catalysed by phosphoenolpyruvate carboxykinase (ATP): pckA (QR721_09345).
2) Phosphoenolpyruvate <=> 2-Phospho-D-glycerate. 2-Phospho-D-glycerate <=> Phosphoenolpyruvate + H2O (R00658, EC 4.2.1.11). Catalysed by enolase 1/2/3: eno (QR721_09840).
3) 2-Phospho-D-glycerate <=> 3-Phospho-D-glycerate (R01518, EC 5.4.2.11, 5.4.2.12). Catalysed by 2,3-bisphosphoglycerate-dependent phosphoglycerate mutase: QR721_03670; 2,3-bisphosphoglycerate-independent phosphoglycerate mutase: gpmI (QR721_09845).
4) 3-Phospho-D-glycerate <=> 3-Phospho-D-glyceroyl phosphate. ATP + 3-Phospho-D-glycerate <=> ADP + 3-Phospho-D-glyceroyl phosphate (R01512, EC 2.7.2.3). Catalysed by phosphoglycerate kinase: QR721_09855.
5) 3-Phospho-D-glyceroyl phosphate <=> D-Glyceraldehyde 3-phosphate. D-Glyceraldehyde 3-phosphate + Orthophosphate + NAD+ <=> 3-Phospho-D-glyceroyl phosphate + NADH + H+ (R01061, EC 1.2.1.59). Catalysed by glyceraldehyde-3-phosphate dehydrogenase (NAD(P)+) (phosphorylating): QR721_08920. Alternatively: D-Glyceraldehyde 3-phosphate + Orthophosphate + NADP+ <=> 3-Phospho-D-glyceroyl phosphate + NADPH + H+ (R01063, EC 1.2.1.59). Catalysed by glyceraldehyde-3-phosphate dehydrogenase (NAD(P)+) (phosphorylating): QR721_08920.
6) D-Glyceraldehyde 3-phosphate <=> Glycerone phosphate (R01015, EC 5.3.1.1). Catalysed by triosephosphate isomerase (TIM): tpiA (QR721_09850).
7) Glycerone phosphate + D-Glyceraldehyde 3-phosphate <=> D-Fructose 1,6-bisphosphate. D-Fructose 1,6-bisphosphate <=> Glycerone phosphate + D-Glyceraldehyde 3-phosphate (R01068, EC 4.1.2.13). Catalysed by fructose-bisphosphate aldolase, class I: QR721_13135.
8) D-Fructose 1,6-bisphosphate <=> D-Fructose 6-phosphate. D-Fructose 1,6-bisphosphate + H2O <=> D-Fructose 6-phosphate + Orthophosphate (R00762, EC 3.1.3.11). Catalysed by fructose-1,6-bisphosphatase II: glpX (QR721_11375).

Reaction sequence 8:
1) Chorismate <=> Isochorismate (R01717, EC 5.4.4.2). Catalysed by menaquinone-specific isochorismate synthase: QR721_09440.
2) Isochorismate <=> 2-Succinyl-5-enolpyruvyl-6-hydroxy-3-cyclohexene-1-carboxylate. Isochorismate + 2-Oxoglutarate <=> 2-Succinyl-5-enolpyruvyl-6-hydroxy-3-cyclohexene-1-carboxylate + CO2 (R08165, EC 2.2.1.9). Catalysed by 2-succinyl-5-enolpyruvyl-6-hydroxy-3-cyclohexene-1-carboxylate synthase: menD (QR721_09435).
3) 2-Succinyl-5-enolpyruvyl-6-hydroxy-3-cyclohexene-1-carboxylate <=> (1R,6R)-6-Hydroxy-2-succinylcyclohexa-2,4-diene-1-carboxylate. 2-Succinyl-5-enolpyruvyl-6-hydroxy-3-cyclohexene-1-carboxylate <=> (1R,6R)-6-Hydroxy-2-succinylcyclohexa-2,4-diene-1-carboxylate + Pyruvate (R08166, EC 4.2.99.20). Catalysed by 2-succinyl-6-hydroxy-2,4-cyclohexadiene-1-carboxylate synthase: menH (QR721_09430).
4) (1R,6R)-6-Hydroxy-2-succinylcyclohexa-2,4-diene-1-carboxylate <=> 2-Succinylbenzoate. 2-Succinylbenzoate + H2O <=> (1R,6R)-6-Hydroxy-2-succinylcyclohexa-2,4-diene-1-carboxylate (R04031, EC 4.2.1.113). Catalysed by o-succinylbenzoate synthase: menC (QR721_04425).
5) 2-Succinylbenzoate <=> 2-Succinylbenzoyl-CoA. ATP + 2-Succinylbenzoate + CoA <=> AMP + Diphosphate + 2-Succinylbenzoyl-CoA (R04030, EC 6.2.1.26). Catalysed by o-succinylbenzoate---CoA ligase: QR721_09390.
6) 2-Succinylbenzoyl-CoA <=> 1,4-Dihydroxy-2-naphthoyl-CoA. 2-Succinylbenzoyl-CoA <=> 1,4-Dihydroxy-2-naphthoyl-CoA + H2O (R07263, EC 4.1.3.36). Catalysed by naphthoate synthase: menB (QR721_09425).
7) 1,4-Dihydroxy-2-naphthoyl-CoA <=> 1,4-Dihydroxy-2-naphthoate. 1,4-Dihydroxy-2-naphthoyl-CoA + H2O <=> 1,4-Dihydroxy-2-naphthoate + CoA (R07262, EC 3.1.2.28). Catalysed by 1,4-dihydroxy-2-naphthoyl-CoA hydrolase: QR721_09450.
8) 1,4-Dihydroxy-2-naphthoate + all-trans-Polyprenyl diphosphate <=> Demethylmenaquinol. all-trans-Polyprenyl diphosphate + 1,4-Dihydroxy-2-naphthoate <=> Demethylmenaquinol + Diphosphate + CO2 (R10757, EC 2.5.1.74). Catalysed by 1,4-dihydroxy-2-naphthoate polyprenyltransferase: QR721_09445.
9) Demethylmenaquinol <=> Menaquinol. Demethylmenaquinol + S-Adenosyl-L-methionine <=> Menaquinol + S-Adenosyl-L-homocysteine (R09736, EC 2.1.1.163). Catalysed by demethylmenaquinone methyltransferase / 2-methoxy-6-polyprenyl-1,4-benzoquinol methylase: QR721_07185.

Reaction sequence 9:
1) L-Glutamyl-tRNA(Glu) <=> (S)-4-Amino-5-oxopentanoate. L-Glutamyl-tRNA(Glu) + NADPH + H+ <=> (S)-4-Amino-5-oxopentanoate + tRNA(Glu) + NADP+ (R04109, EC 1.2.1.70). Catalysed by glutamyl-tRNA reductase: hemA (QR721_08585).
2) (S)-4-Amino-5-oxopentanoate <=> 5-Aminolevulinate. 5-Aminolevulinate <=> (S)-4-Amino-5-oxopentanoate (R02272, EC 5.4.3.8). Catalysed by glutamate-1-semialdehyde 2,1-aminomutase: QR721_04175, hemL (QR721_08565).
3) 5-Aminolevulinate <=> Porphobilinogen. 2 5-Aminolevulinate <=> Porphobilinogen + 2 H2O (R00036, EC 4.2.1.24). Catalysed by porphobilinogen synthase: hemB (QR721_08570).
4) Porphobilinogen <=> Hydroxymethylbilane. 4 Porphobilinogen + H2O <=> Hydroxymethylbilane + 4 Ammonia (R00084, EC 2.5.1.61). Catalysed by hydroxymethylbilane synthase: hemC (QR721_08580).
5) Hydroxymethylbilane <=> Uroporphyrinogen III. Hydroxymethylbilane <=> Uroporphyrinogen III + H2O (R03165, EC 4.2.1.75). Catalysed by uroporphyrinogen-III synthase: QR721_08575.
6) Uroporphyrinogen III <=> Coproporphyrinogen III. Uroporphyrinogen III <=> Coproporphyrinogen III + 4 CO2 (R03197, EC 4.1.1.37). Catalysed by uroporphyrinogen decarboxylase: hemE (QR721_04710).
7) Coproporphyrinogen III <=> Coproporphyrin III. Coproporphyrinogen III + 3 Oxygen <=> Coproporphyrin III + 3 Hydrogen peroxide (R04178, EC 1.3.3.15). Catalysed by protoporphyrinogen/coproporphyrinogen III oxidase: hemY (QR721_04720).
8) Coproporphyrin III <=> Fe-coproporphyrin III. Fe-coproporphyrin III + 2 H+ <=> Coproporphyrin III + Fe2+ (R11329, EC 4.99.1.9). Catalysed by protoporphyrin/coproporphyrin ferrochelatase: hemH (QR721_04715), QR721_10380.
9) Fe-coproporphyrin III <=> Heme. Fe-coproporphyrin III + 2 Hydrogen peroxide <=> Heme + 2 CO2 + 4 H2O (R11522, EC 1.3.98.5). Catalysed by hydrogen peroxide-dependent heme synthase: QR721_11455.

Reaction sequence 10:
1) ADP <=> dADP. dADP + Thioredoxin disulfide + H2O <=> Thioredoxin + ADP (R02017, EC 1.17.4.1). Catalysed by ribonucleoside-diphosphate reductase alpha chain: QR721_11940; ribonucleoside-diphosphate reductase beta chain: QR721_11930.
2) dADP <=> dATP. ATP + dADP <=> ADP + dATP (R01137, EC 2.7.4.6). Catalysed by nucleoside-diphosphate kinase: ndk (QR721_07175).
3) New starting compound: GDP <=> dGDP. dGDP + Thioredoxin disulfide + H2O <=> GDP + Thioredoxin (R02019, EC 1.17.4.1). Catalysed by ribonucleoside-diphosphate reductase alpha chain: QR721_11940; ribonucleoside-diphosphate reductase beta chain: QR721_11930.
4) dGDP <=> dGTP. ATP + dGDP <=> ADP + dGTP (R01857, EC 2.7.4.6). Catalysed by nucleoside-diphosphate kinase: ndk.
5) New starting compound: CDP <=> dCDP. dCDP + Thioredoxin disulfide + H2O <=> Thioredoxin + CDP (R02024, EC 1.17.4.1). Catalysed by ribonucleoside-diphosphate reductase alpha chain: QR721_11940; ribonucleoside-diphosphate reductase beta chain: QR721_11930.
6) dCDP <=> dCTP. ATP + dCDP <=> ADP + dCTP (R02326, EC 2.7.4.6). Catalysed by nucleoside-diphosphate kinase: ndk.
7) New starting compound: UDP <=> dUDP. dUDP + Thioredoxin disulfide + H2O <=> Thioredoxin + UDP (R02018, EC 1.17.4.1). Catalysed by ribonucleoside-diphosphate reductase alpha chain: QR721_11940; ribonucleoside-diphosphate reductase beta chain: QR721_11930.
8) dUDP <=> dUTP. ATP + dUDP <=> ADP + dUTP (R02331, EC 2.7.4.6). Catalysed by nucleoside-diphosphate kinase: ndk.

Reaction sequence 11:
1) L-Glutamyl-tRNA(Glu) <=> (S)-4-Amino-5-oxopentanoate. Reaction R04109 (hemA), as in step 1 of reaction sequence 9.
2) (S)-4-Amino-5-oxopentanoate <=> 5-Aminolevulinate. Reaction R02272 (QR721_04175, hemL), as in step 2 of reaction sequence 9.
3) 5-Aminolevulinate <=> Porphobilinogen. Reaction R00036 (hemB), as in step 3 of reaction sequence 9.
4) Porphobilinogen <=> Hydroxymethylbilane. Reaction R00084 (hemC), as in step 4 of reaction sequence 9.
5) Hydroxymethylbilane <=> Uroporphyrinogen III. Reaction R03165 (QR721_08575), as in step 5 of reaction sequence 9.
6) Uroporphyrinogen III <=> Precorrin 2. 2 S-Adenosyl-L-methionine + Uroporphyrinogen III <=> 2 S-Adenosyl-L-homocysteine + Precorrin 2 (R03194, EC 2.1.1.107). Catalysed by uroporphyrin-III C-methyltransferase: cobA (QR721_02080).
7) Precorrin 2 <=> Sirohydrochlorin. Precorrin 2 + NAD+ <=> Sirohydrochlorin + NADH + H+ (R03947, EC 1.3.1.76). Catalysed by precorrin-2 dehydrogenase: QR721_02090.
8) Sirohydrochlorin <=> Siroheme. Siroheme + 2 H+ <=> Fe2+ + Sirohydrochlorin (R02864, EC 4.99.1.4). Catalysed by sirohydrochlorin ferrochelatase: QR721_02085.

Reaction sequence 12:
1) GTP <=> Formamidopyrimidine nucleoside triphosphate. Reaction R00428 (folE2), as in step 1 of reaction sequence 2.
2) Formamidopyrimidine nucleoside triphosphate <=> 2,5-Diaminopyrimidine nucleoside triphosphate. Reaction R05046 (folE2), as in step 2 of reaction sequence 2.
3) 2,5-Diaminopyrimidine nucleoside triphosphate <=> 2,5-Diamino-6-(5'-triphosphoryl-3',4'-trihydroxy-2'-oxopentyl)-amino-4-oxopyrimidine. Reaction R05048 (folE2), as in step 3 of reaction sequence 2.
4) 2,5-Diamino-6-(5'-triphosphoryl-3',4'-trihydroxy-2'-oxopentyl)-amino-4-oxopyrimidine <=> 7,8-Dihydroneopterin 3'-triphosphate. Reaction R04639 (folE2), as in step 4 of reaction sequence 2.
5) 7,8-Dihydroneopterin 3'-triphosphate <=> 6-Carboxy-5,6,7,8-tetrahydropterin. 7,8-Dihydroneopterin 3'-triphosphate + H2O <=> 6-Carboxy-5,6,7,8-tetrahydropterin + Acetaldehyde + Triphosphate (R09959, EC 4.1.2.50). Catalysed by 6-pyruvoyltetrahydropterin/6-carboxytetrahydropterin synthase: queD (QR721_01495).
6) 6-Carboxy-5,6,7,8-tetrahydropterin <=> 7-Carboxy-7-carbaguanine. 6-Carboxy-5,6,7,8-tetrahydropterin <=> 7-Carboxy-7-carbaguanine + Ammonia (R10002, EC 4.3.99.3). Catalysed by 7-carboxy-7-deazaguanine synthase: queE (QR721_01490).
7) 7-Carboxy-7-carbaguanine <=> 7-Cyano-7-carbaguanine. 2 ATP + Ammonia + 7-Carboxy-7-carbaguanine <=> 2 AMP + 2 Diphosphate + 7-Cyano-7-carbaguanine (R09978, EC 6.3.4.20). Catalysed by 7-cyano-7-deazaguanine synthase: queC (QR721_01500).
8) 7-Cyano-7-carbaguanine <=> 7-Aminomethyl-7-carbaguanine. 7-Aminomethyl-7-carbaguanine + 2 NADP+ <=> 7-Cyano-7-carbaguanine + 2 NADPH + 2 H+ (R07605, EC 1.7.1.13). Catalysed by 7-cyano-7-deazaguanine reductase: queF (QR721_09380).

Reaction sequence 13:
1) L-Aspartate <=> 4-Phospho-L-aspartate. Reaction R00480 (dapG, QR721_07560), as in step 1 of reaction sequence 5.
2) 4-Phospho-L-aspartate <=> L-Aspartate 4-semialdehyde. Reaction R02291 (asd), as in step 2 of reaction sequence 5.

The pathway described above: Metabolic pathways - Aciduricibacillus chroicocephali
KEGG pathway achp01100
Class: Pathway map
